bin_29_2_acIII_SEED_model (celawson87/reverseEcology): Vitamin B6 metabolism
Organism: an organism or community that the file does not name
6 reactions and 5 genes.
The model file names no subsystems; reactions are grouped by the subsystem or pathway that their identifiers have in BiGG, VMH, KEGG or MetaCyc, so a group may be only a fragment of its pathway.

1. O-Phospho-4-hydroxy-L-threonine phospho-lyase (adding water), EC 4.2.3.1
   H2O + 4-(Phosphonooxy)-threonine → 4-Hydroxy-L-threonine + H+ + Phosphate  (cytosol_0)
   Genes: bin_29_2_acIII_CDS_1593

2. Pyridoxamine-5'-phosphate:oxygen oxidoreductase (deaminating), EC 1.4.3.5
   H2O + Pyridoxamine phosphate + O2 → Pyridoxal phosphate + NH3 + H2O2  (cytosol_0)
   Genes: bin_29_2_acIII_CDS_89

3. rxn05144
   D-Ribulose5-phosphate + Glyceraldehyde3-phosphate + L-Glutamine → 2 H+ + Pyridoxal phosphate + Phosphate + 3 H2O + L-Glutamate  (cytosol_0)
   Genes: bin_29_2_acIII_CDS_1337 or bin_29_2_acIII_CDS_1336

4. O-Phospho-4-hydroxy-L-threonine:2-oxoglutarate aminotransferase, EC 2.6.1.52
   4-(Phosphonooxy)-threonine + 2-Oxoglutarate ⇌ 2-Oxo-3-hydroxy-4-phosphobutanoate + L-Glutamate  (cytosol_0)
   Genes: bin_29_2_acIII_CDS_156

5. Pyridoxine 5-phosphate:oxygen oxidoreductase (deaminating), EC 1.4.3.5
   O2 + Pyridoxine phosphate → Pyridoxal phosphate + H2O2  (cytosol_0)
   Genes: bin_29_2_acIII_CDS_89

6. rxn05116
   H+ + 2-Amino-3-oxo-4-phosphonooxybutyrate → CO2 + 3-Amino-2-oxopropyl phosphate  (cytosol_0)
   Genes: unknown gene

Genes: bin_29_2_acIII_CDS_1593, bin_29_2_acIII_CDS_89, bin_29_2_acIII_CDS_1337, bin_29_2_acIII_CDS_1336, bin_29_2_acIII_CDS_156